C_acetobutylicum (DriesClose/Validation-PaRMMoSaHN): NAD phosphorylation and transhydrogenation
Organism: an organism or community that the file does not name
6 reactions and 1 gene.

reaction | equation | compartment | EC | gene rule | PMID
rxn00077_c0: ATP:NAD+ 2'-phosphotransferase | ATP + NAD => H+ + ADP + NADP | cytosol | 2.7.1.23 | BCPNCO_10660 | -
rxn10056_c0: NAD kinase (GTP) | NAD + GTP => H+ + NADP + GDP | cytosol | 2.7.1.23 | BCPNCO_10660 | -
rxn10057_c0: NAD kinase (dATP) | NAD + dATP => H+ + NADP + dADP | cytosol | 2.7.1.23 | BCPNCO_10660 | -
rxn10058_c0: NAD kinase (dGTP) | NAD + dGTP => H+ + NADP + dGDP | cytosol | 2.7.1.23 | BCPNCO_10660 | -
rxn10059_c0: NAD kinase (dCTP) | NAD + dCTP => H+ + NADP + dCDP | cytosol | 2.7.1.23 | BCPNCO_10660 | -
rxn10060_c0: NAD kinase (dTTP) | NAD + TTP => H+ + NADP + dTDP | cytosol | 2.7.1.23 | BCPNCO_10660 | -